One subsystem of AGORA2 Helicobacter pylori CPY6081, a genome-scale metabolic model of Helicobacter pylori CPY6081, version 2.01: 35 reactions and 25 genes.
Reactions are grouped by the subsystem they have in other AGORA2 strains.

reaction | equation | compartment | EC | gene rule | PMID
R07384 | CMP + 2 H+ + Plasmenylethanolamine ⇌ 1-Alkenyl-2-acylglycerol + CDP-ethanolamine(1-) | cytoplasm | - | WP_000967181.1 or AYS39_RS02250 | -
Ethanolamine ammonia-lyase | Ethanolamine → Acetaldehyde + Ammonium | cytoplasm | 4.3.1.7 | WP_000893836.1 or AYS39_RS05035 | -
glucosamine-1-phosphate N-acetyltransferase | Acetyl-CoA + D-Glucosamine 1-phosphate → N-Acetyl-D-glucosamine 1-phosphate + CoA + H+ | cytoplasm | 2.3.1.157 | 992018.3.605_5_4.peg | -
glutamine synthetase (uaaAgld) | ATP + Ammonium + Undecaprenyl-diphospho-N-acetylmuramoyl-(N-acetylglucosamine)-L-alanyl-D-glutamyl-L-lysyl-D-alanyl-D-alanine → ADP + H+ + phosphate + Undecaprenyl-diphospho-N-acetylmuramoyl-(N-acetylglucosamine)-L-alanyl-D-glutaminyl-L-lysyl-D-alanyl-D-alanine | cytoplasm | 6.3.1.2 | AYS39_RS02165 | -
Hexadecanoyl(palmitoyl)-glycerol-3-phosphate O-acyltransferase | Glycerol 3-phosphate + fa6coa,Iso-C16:0 CoA Isohexadecanoyl-CoA ⇌ 1-hexadecanoyl-sn-glycerol 3-phosphate + CoA | cytoplasm | - | WP_001870374.1 or (AYS39_RS06705 and AYS39_RS00825) | -
phosphoglucosamine mutase | D-Glucosamine 1-phosphate ⇌ D-Glucosamine 6-phosphate | cytoplasm | 5.4.2.10 | 992018.3.1185_3.peg or 992018.3.1629_3.peg | -
Stearoyl-glycerol-3-phosphate O-acyltransferase | Glycerol 3-phosphate + Stearoyl-CoA (n-C18:0CoA) → 1-octadecanoyl-sn-glycerol 3-phosphate + CoA | cytoplasm | - | WP_001870374.1 or (AYS39_RS06705 and AYS39_RS00825) | -
Tetradecanoyl-CoA(myristoyl)-glycerol-3-phosphate O-acyltransferase | Glycerol 3-phosphate + Tetradecanoyl-CoA (n-C14:0CoA) ⇌ 1-tetradecanoyl-sn-glycerol 3-phosphate + CoA | cytoplasm | - | WP_001870374.1 or (AYS39_RS06705 and AYS39_RS00825) | -
DTDP-4-Dehydrorhamnose 3, 5-Epimerase | dTDP-4-dehydro-6-deoxy-alpha-D-glucose(2-) → dTDP-4-dehydro-6-deoxy-L-mannose(2-) | cytoplasm | 5.1.3.13 | - | -
myristoyl-lipoteichoic acid synthesis (n=24), linked, N-acetylglucosamine substituted | Myristoyllipoteichoic acid (n=24), linked, unsubstituted + 24 UDP-N-acetyl-alpha-D-glucosamine(2-) ⇌ 24 H+ + Myristoyllipoteichoic acid (n=24), linked, N-acetyl-D-glucosamine + 24 UDP | cytoplasm | 2.7.8.- | AYS39_RS07155 | -
palmitoyl-lipoteichoic acid synthesis (n=24), linked, N-acetylglucosamine substituted | Palmitoyllipoteichoic acid (n=24), linked, unsubstituted + 24 UDP-N-acetyl-alpha-D-glucosamine(2-) ⇌ 24 H+ + Palmitoyllipoteichoic acid (n=24), linked, N-acetyl-D-glucosamine + 24 UDP | cytoplasm | 2.7.8.- | AYS39_RS07155 | -
stearoyl-lipoteichoic acid synthesis (n=24), linked, N-acetylglucosamine substituted | Stearoyllipoteichoic acid (n=24), linked, unsubstituted + 24 UDP-N-acetyl-alpha-D-glucosamine(2-) ⇌ 24 H+ + Stearoyllipoteichoic acid (n=24), linked, N-acetyl-D-glucosamine + 24 UDP | cytoplasm | 2.7.8.- | AYS39_RS07155 | -
anteisopentadecanoyl-lipoteichoic acid synthesis (n=24), linked, N-acetylglucosamine substituted | Anteisopentadecanoyllipoteichoic acid (n=24), linked, unsubstituted + 24 UDP-N-acetyl-alpha-D-glucosamine(2-) ⇌ Anteisopentadecanoyllipoteichoic acid (n=24), linked, N-acetyl-D-glucosamine + 24 H+ + 24 UDP | cytoplasm | 2.7.8.- | AYS39_RS07155 | -
anteisoheptadecanoyl-lipoteichoic acid synthesis (n=24), linked, N-acetylglucosamine substituted | Anteisoheptadecanoyllipoteichoic acid (n=24), linked, unsubstituted + 24 UDP-N-acetyl-alpha-D-glucosamine(2-) ⇌ Anteisoheptadecanoyllipoteichoic acid (n=24), linked, N-acetyl-D-glucosamine + 24 H+ + 24 UDP | cytoplasm | 2.7.8.- | AYS39_RS07155 | -
isotetradecanoyl-lipoteichoic acid synthesis (n=24), linked, N-acetylglucosamine substituted | Isotetradecanoyllipoteichoic acid (n=24), linked, unsubstituted + 24 UDP-N-acetyl-alpha-D-glucosamine(2-) ⇌ 24 H+ + Isotetradecanoyllipoteichoic acid (n=24), linked, N-acetyl-D-glucosamine + 24 UDP | cytoplasm | 2.7.8.- | AYS39_RS07155 | -
isopentadecanoyl-lipoteichoic acid synthesis (n=24), linked, N-acetylglucosamine substituted | Isopentadecanoyllipoteichoic acid (n=24), linked, unsubstituted + 24 UDP-N-acetyl-alpha-D-glucosamine(2-) ⇌ 24 H+ + Isopentadecanoyllipoteichoic acid (n=24), linked, N-acetyl-D-glucosamine + 24 UDP | cytoplasm | 2.7.8.- | AYS39_RS07155 | -
isohexadecanoyl-lipoteichoic acid synthesis (n=24), linked, N-acetylglucosamine substituted | Isohexadecanoyllipoteichoic acid (n=24), linked, unsubstituted + 24 UDP-N-acetyl-alpha-D-glucosamine(2-) ⇌ 24 H+ + Isohexadecanoyllipoteichoic acid (n=24), linked, N-acetyl-D-glucosamine + 24 UDP | cytoplasm | 2.7.8.- | AYS39_RS07155 | -
isoheptadecanoyl-lipoteichoic acid synthesis (n=24), linked, N-acetylglucosamine substituted | Isoheptadecanoyllipoteichoic acid (n=24), linked, unsubstituted + 24 UDP-N-acetyl-alpha-D-glucosamine(2-) ⇌ 24 H+ + Isoheptadecanoyllipoteichoic acid (n=24), linked, N-acetyl-D-glucosamine + 24 UDP | cytoplasm | 2.7.8.- | AYS39_RS07155 | -
UDP-N-acetylenolpyruvoylglucosamine reductase | H+ + NADPH + UDP-N-acetyl-3-O-(1-carboxyvinyl)-D-glucosamine → NADP+ + UDP-N-acetylmuramate | cytoplasm | 1.1.1.158 | WP_000894402.1 or AYS39_RS06250 | -
UDP-N-acetylmuramoyl-L-alanine synthetase | L-alanine + ATP + UDP-N-acetylmuramate → ADP + H+ + phosphate + UDP-N-acetylmuramoyl-L-alanine | cytoplasm | 6.3.2.8 | WP_000897561.1 | -
UDP-N-acetylmuramoyl-L-alanyl-D-glutamate synthetase | ATP + D-Glutamate + UDP-N-acetylmuramoyl-L-alanine → ADP + H+ + phosphate + UDP-N-acetylmuramoyl-L-alanyl-D-glutamate | cytoplasm | 6.3.2.9 | WP_000703524.1 or AYS39_RS02245 | -
UDP-N-acetylmuramoyl-L-alanyl-D-glutamate:L-lysine ligase | ATP + L-lysine + UDP-N-acetylmuramoyl-L-alanyl-D-glutamate ⇌ ADP + H+ + phosphate + UDP-N-acetylmuramoyl-L-alanyl-alpha-D-glutamyl-L-lysine | cytoplasm | - | AYS39_RS03355 or WP_000816624.1 | -
UDP-N-acetylmuramoyl-L-alanyl-D-glutamyl-meso-2,6-diaminopimelate synthetase | meso-2,6-Diaminoheptanedioate + ATP + UDP-N-acetylmuramoyl-L-alanyl-D-glutamate → ADP + H+ + phosphate + UDP-N-acetylmuramoyl-L-alanyl-D-gamma-glutamyl-meso-2,6-diaminopimelate | cytoplasm | 6.3.2.13 | AYS39_RS06630 | -
UDP-N-acetylmuramoyl-L-alanyl-D-glutamyl-meso-2,6-diaminopimeloyl-D-alanyl-D-alanine synthetase | D-Alanyl-D-alanine + ATP + UDP-N-acetylmuramoyl-L-alanyl-D-gamma-glutamyl-meso-2,6-diaminopimelate → ADP + H+ + phosphate + UDP-N-acetylmuramoyl-L-alanyl-D-glutamyl-meso-2,6-diaminopimeloyl-D-alanyl-D-alanine | cytoplasm | 6.3.2.15 | - | -
phospho-N-acetylmuramoyl-pentapeptide-transferase (meso-2,6-diaminopimelate) | Undecaprenyl phosphate + UDP-N-acetylmuramoyl-L-alanyl-D-glutamyl-meso-2,6-diaminopimeloyl-D-alanyl-D-alanine → Undecaprenyl-diphospho-N-acetylmuramoyl-L-alanyl-D-glutamyl-meso-2,6-diaminopimeloyl-D-alanyl-D-alanine + UMP | cytoplasm | 2.7.8.13 | AYS39_RS02250 or WP_000967181.1 | -
UDP-N-acetylglucosamine-N-acetylmuramyl-(pentapeptide)pyrophosphoryl-undecaprenol N-acetylglucosamine transferase | UDP-N-acetyl-alpha-D-glucosamine(2-) + Undecaprenyl-diphospho-N-acetylmuramoyl-L-alanyl-D-glutamyl-meso-2,6-diaminopimeloyl-D-alanyl-D-alanine → H+ + Undecaprenyl-diphospho-N-acetylmuramoyl-(N-acetylglucosamine)-L-ala-D-glu-meso-2,6-diaminopimeloyl-D-ala-D-ala + UDP | cytoplasm | 2.4.1.227 | AYS39_RS05230 or WP_000666675.1 | -
glutamine synthetase (uaagmda) | ATP + Ammonium + Undecaprenyl-diphospho-N-acetylmuramoyl-(N-acetylglucosamine)-L-ala-D-glu-meso-2,6-diaminopimeloyl-D-ala-D-ala → ADP + H+ + phosphate + Undecaprenyl-diphospho-N-acetylmuramoyl-(N-acetylglucosamine)-L-alanyl-D-glutaminyl-meso-2,6-diaminopimeloyl-D-alanyl-D-alanine | cytoplasm | 6.3.1.2 | AYS39_RS02165 | -
Peptidoglycan subunit synthesis | Peptidoglycan polymer (n-1 subunits) + H+ + Undecaprenyl-diphospho-N-acetylmuramoyl-(N-acetylglucosamine)-L-ala-D-glu-meso-2,6-diaminopimeloyl-D-ala-D-ala → Peptidoglycan polymer (n subunits) + CO2 + Undecaprenyl diphosphate | cytoplasm | - | AYS39_RS01915 | -
undecaprenyl-diphosphatase | H2O + Undecaprenyl diphosphate → H+ + phosphate + Undecaprenyl phosphate | cytoplasm | 3.6.1.27 | - | -
UDP-N-acetylglucosamine:undecaprenylphosphate N-acetylglucosamine -1-phosphate transferase | UDP-N-acetyl-alpha-D-glucosamine(2-) + Undecaprenyl phosphate → UMP + Undecaprenyl diphospho N-acetyl-glucosamine | cytoplasm | 2.7.8.33 | AYS39_RS07155 | -
phospho-N-acetylmuramoyl-pentapeptide-transferase (gamma-glutamate) | UDP-N-acetylmuramoyl-L-alanyl-gamma-D-glutamyl-L-lysyl-D-alanyl-D-alanine + Undecaprenyl phosphate → Undecaprenyl-diphospho-N-acetylmuramoyl-L-alanyl-gamma-D-glutamyl-L-lysyl-D-alanyl-D-alanine + UMP | cytoplasm | 2.7.8.13 | WP_000967181.1 or AYS39_RS02250 | -
UDP-N-acetylglucosamine-N-acetylmuramyl-(pentapeptide)pyrophosphoryl-undecaprenol N-acetylglucosamine transferase | Undecaprenyl-diphospho-N-acetylmuramoyl-L-alanyl-gamma-D-glutamyl-L-lysyl-D-alanyl-D-alanine + UDP-N-acetyl-alpha-D-glucosamine(2-) → H+ + Undecaprenyl-diphospho-N-acetylmuramoyl-(N-acetylglucosamine)-L-alanyl-gamma-D-glutamyl-L-lysyl-D-alanyl-D-alanine + UDP | cytoplasm | 2.4.1.227 | AYS39_RS05230 or WP_000666675.1 | -
glutamine synthetase (uaaGgla) | ATP + Ammonium + Undecaprenyl-diphospho-N-acetylmuramoyl-(N-acetylglucosamine)-L-alanyl-gamma-D-glutamyl-L-lysyl-D-alanyl-D-alanine → ADP + H+ + phosphate + Undecaprenyl-diphospho-N-acetylmuramoyl-(N-acetylglucosamine)-L-alanyl-D-isoglutaminyl-L-lysyl-D-alanyl-D-alanine | cytoplasm | 6.3.1.2 | AYS39_RS02165 | -
Undecaprenyl diphosphate synthase | Farnesyl diphosphate + 8 Isopentenyl diphosphate → 8 Diphosphate + Undecaprenyl diphosphate | cytoplasm | 2.5.1.31 | AYS39_RS00120 | -
URFGTT | 2-Octaprenyl-6-methoxy-1,4-benzoquinone + S-Adenosyl-L-methionine → 2-Octaprenyl-3-methyl-6-methoxy-1,4-benzoquinone + S-Adenosyl-L-homocysteine + H+ | cytoplasm | 2.1.1.- | 992018.3.1403_13.peg | -

Subsystem: Cell wall biosynthesis